# Cardiolipin Biosynthesis CL(i-15:0/i-17:0/i-20:0/23:0) (PW478233)

Organism: Homo sapiens
Category: Metabolic

## Summary
Cardiolipin (CL) is an important component of the inner mitochondrial membrane where it constitutes about 20% of the total lipid composition. It is essential for the optimal function of numerous enzymes that are involved in mitochondrial energy metabolism (Wikipedia). Cardiolipin biosynthesis occurs mainly in the mitochondria, but there also exists an alternative synthesis route for CDP-diacylglycerol that takes place in the endoplasmic reticulum. This second route may supplement this pathway. All membrane-localized enzymes are coloured dark green in the image. First, dihydroxyacetone phosphate (or glycerone phosphate) from glycolysis is used by the cytosolic enzyme glycerol-3-phosphate dehydrogenase [NAD(+)] to synthesize sn-glycerol 3-phosphate. Second, the mitochondrial outer membrane enzyme glycerol-3-phosphate acyltransferase esterifies an acyl-group to the sn-1 position of sn-glycerol 3-phosphate to form 1-acyl-sn-glycerol 3-phosphate (lysophosphatidic acid or LPA). Third, the enzyme 1-acyl-sn-glycerol-3-phosphate acyltransferase converts LPA into phosphatidic acid (PA or 1,2-diacyl-sn-glycerol 3-phosphate) by esterifying an acyl-group to the sn-2 position of the glycerol backbone. PA is then transferred to the inner mitochondrial membrane to continue cardiolipin synthesis. Fourth, magnesium-dependent phosphatidate cytidylyltransferase catalyzes the conversion of PA into CDP-diacylglycerol. Fifth, CDP-diacylglycerol--glycerol-3-phosphate 3-phosphatidyltransferase synthesizes phosphatidylglycerophosphate (PGP). Sixth, phosphatidylglycerophosphatase and protein-tyrosine phosphatase dephosphorylates PGP to form phosphatidylglycerol (PG). Last, cardiolipin synthase catalyzes the synthesis of cardiolipin by transferring a phosphatidyl group from a second CDP-diacylglycerol to PG. It requires a divalent metal cation cofactor.

## Reactions among these elements
1. Dihydroxyacetone phosphate + NADH => Glycerol 3-phosphate + NAD; catalysed by Glycerol-3-phosphate dehydrogenase [NAD(+)], cytoplasmic (GPD1)
2. Isopentadecanoyl-CoA + Glycerol 3-phosphate => Coenzyme A + LysoPA(i-15:0/0:0); catalysed by Glycerol-3-phosphate acyltransferase

## Proteins
Glycerol-3-phosphate dehydrogenase [NAD(+)], cytoplasmic (GPD1, P21695); 1-Acyl-sn-glycerol-3-phosphate acyltransferase epsilon (AGPAT5, Q9NUQ2); Phosphatidate cytidylyltransferase 2 (CDS2, O95674); CDP-diacylglycerol--glycerol-3-phosphate 3-phosphatidyltransferase, mitochondrial (PGS1, Q32NB8); Phosphatidylglycerophosphatase and protein-tyrosine phosphatase 1 (PTPMT1, Q8WUK0); Cardiolipin synthase (CRLS1, Q9UJA2); Glycerol-3-phosphate acyltransferase

## Genes in the diagram
GPAM

## Metabolites
CDP-DG(i-15:0/i-17:0); Coenzyme A; Cytidine monophosphate; Cytidine triphosphate; Dihydroxyacetone phosphate; Glycerol 3-phosphate; Hydrogen Ion; Isoheptadecanoyl-CoA; Isopentadecanoyl-CoA; LysoPA(i-15:0/0:0); NAD; NADH; PA(i-15:0/i-17:0); PG(16:0/16:0); Phosphate; Pyrophosphate; Water

## References
PMID 16678169, PMID 21173190, PMID 22409430, PMID 18238778